One subsystem of SRR9274653.asm1 (Gibbons-Lab/2021_microbiome_course_data), a genome-scale metabolic model of an organism or community that the file does not name: 5 reactions and 3 genes.
The model file names no subsystems; reactions are grouped by the subsystem or pathway that their identifiers have in BiGG, VMH, KEGG or MetaCyc, so a group may be only a fragment of its pathway.

1. Acetyl-CoA C-acyltransferase (hexanoyl-CoA) (r), EC 2.3.1.9
   Acetyl-CoA + Hexanoyl-CoA (n-C6:0CoA) ⇌ 3-Oxooctanoyl-CoA + CoA  (cytosol)

2. Acetyl-CoA carboxylase, EC 6.4.1.2
   Acetyl-CoA + ATP + Bicarbonate → ADP + H+ + Malonyl CoA + Phosphate  (cytosol)
   Genes: k141_0_266 or k141_0_267 or (k141_0_266 and k141_0_267)

3. Malonyl-CoA-ACP transacylase, EC 2.3.1.-, 2.3.1.0, 2.3.1.39, 2.3.1.85, 2.3.1.86
   Acyl carrier protein + Malonyl CoA ⇌ CoA + Malonyl-[acyl-carrier protein]  (cytosol)
   Genes: k141_0_268

4. Acyl-CoA dehydrogenase (decanoyl-CoA), EC 1.3.99.3
   Decanoyl-CoA (n-C10:0CoA) + FAD ⇌ Trans-Dec-2-enoyl-CoA + FADH2  (cytosol)

5. 3-cis-2-trans-enoyl-CoA isomerase, EC 5.3.3.8
   Tetradecenoyl-CoA (n-C14:1CoA) ⇌ Trans-Tetradec-2-enoyl-CoA  (cytosol)

Subsystem: Membrane Lipid Metabolism